One carbon pool by folate in an organism or community that the file does not name
Subsystem of Bacteroidota (hariszaf/metabolic_toy_model), a genome-scale metabolic model of an organism or community that the file does not name. It holds 8 reactions and 7 genes.
The model file names no subsystems; reactions are grouped by the subsystem or pathway that their identifiers have in BiGG, VMH, KEGG or MetaCyc, so a group may be only a fragment of its pathway.

reaction | equation | compartment | EC | gene rule | PMID
rxn00910_c0: 5-methyltetrahydrofolate:NADP+ oxidoreductase | NADP + 5-Methyltetrahydrofolate <-> NADPH + H+ + 5-10-Methylenetetrahydrofolate | cytosol | 1.5.1.20 | ENSB:tTWhtvTZWC41XqZ | -
rxn00907_c0: 5,10-methylenetetrahydrofolate:NADP+ oxidoreductase | NADP + 5-10-Methylenetetrahydrofolate <-> NADPH + 5-10-Methenyltetrahydrofolate | cytosol | 1.5.1.5 | ENSB:5-vRZvhAnSa6FhU | -
rxn01211_c0: 5,10-Methenyltetrahydrofolate 5-hydrolase(decyclizing) | H2O + 5-10-Methenyltetrahydrofolate <-> H+ + 10-Formyltetrahydrofolate | cytosol | 3.5.4.9 | ENSB:5-vRZvhAnSa6FhU | -
rxn03005_c0: rxn03005 | 2 H+ + Tetrahydrofolate + N-Formyl-GAR <-> H2O + 5-10-Methenyltetrahydrofolate + GAR | cytosol | 2.1.2.2 | ENSB:Gog-GOtM-EQwmtj | -
rxn01652_c0: S-Aminomethyldihydrolipoylprotein:(6S)-tetrahydrofolate aminomethyltransferase (ammonia-forming) | H2O + 5-10-Methenyltetrahydrofolate <-> H+ + 5-Formyltetrahydrofolate | cytosol | 2.1.2.10 | ENSB:esHqO-y2QRylgx8 | -
rxn01653_c0: 5-Formyltetrahydrofolate cyclo-ligase (ADP-forming) | ATP + 5-Formyltetrahydrofolate -> ADP + Phosphate + 5-10-Methenyltetrahydrofolate | cytosol | 6.3.3.2 | ENSB:C3cSC147-tfK_S0 | -
rxn00686_c0: 5,6,7,8-Tetrahydrofolate:NADP+ oxidoreductase | NADP + Tetrahydrofolate <-> NADPH + H+ + Dihydrofolate | cytosol | 1.5.1.3 | ENSB:MV5TmPrLlPr8td- or ENSB:SvOQiPwwn8Ymaq3 | -
rxn01602_c0: Dihydrofolate:NADP+ oxidoreductase | NADP + Dihydrofolate <-> NADPH + H+ + Folate | cytosol | 1.5.1.3 | ENSB:MV5TmPrLlPr8td- or ENSB:SvOQiPwwn8Ymaq3 | -

Genes: ENSB:tTWhtvTZWC41XqZ, ENSB:5-vRZvhAnSa6FhU, ENSB:C3cSC147-tfK_S0, ENSB:Gog-GOtM-EQwmtj, ENSB:esHqO-y2QRylgx8, ENSB:MV5TmPrLlPr8td-, ENSB:SvOQiPwwn8Ymaq3